YL2 (AGStecher/OMM12-Resource): NAD salvage pathway V (PNC V cycle)
Organism: Bifidobacterium animalis
6 reactions and 3 genes.

- ATP + Nicotinamide ribonucleotide <-> NAD + PPi in the cytosol. ATP:nicotinamide-nucleotide adenylyltransferase (EC 2.7.7.18), encoded by QQQ90241_1.
- PRPP + Niacin -> PPi + Nicotinate ribonucleotide in the cytosol. Nicotinate D-ribonucleotide:diphosphate phosphoribosyltransferase (EC 6.3.4.21, 2.4.2.11), encoded by QQQ90644_1.
- ATP + Nicotinate ribonucleotide <-> PPi + Deamido-NAD in the cytosol. ATP:nicotinamide-nucleotide adenylyltransferase (EC 2.7.7.18), encoded by QQQ90241_1.
- ATP + NH3 + Deamido-NAD -> 2 H+ + NAD + AMP + PPi in the cytosol. deamido-NAD+:ammonia ligase (AMP-forming) (EC 6.3.5.1), encoded by QQQ89971_1.
- H2O + ATP + L-Glutamine + Deamido-NAD -> 2 H+ + NAD + L-Glutamate + AMP + PPi in the cytosol. Deamido-NAD+:L-glutamine amido-ligase (AMP-forming) (EC 6.3.5.1), encoded by QQQ89971_1.
- H2O + ATP + PRPP + Niacin -> H+ + ADP + Phosphate + PPi + Nicotinate ribonucleotide in the cytosol. nicotinic acid mononucleotide pyrophosphorylase (EC 6.3.4.21, 2.4.2.11), encoded by QQQ90644_1.